Cardiolipin Biosynthesis CL(a-13:0/i-13:0/i-19:0/i-15:0) (SMP0045818, PW046724)

Organism: Homo sapiens
Category: Disease

Summary
Cardiolipin (CL) is an important component of the inner mitochondrial membrane where it constitutes about 20% of the total lipid composition. It is essential for the optimal function of numerous enzymes that are involved in mitochondrial energy metabolism. (Wikipedia) Cardiolipin biosynthesis occurs mainly in the mitochondria, but there also exists an alternative synthesis route for CDP-diacylglycerol that takes place in the endoplasmic reticulum. This second route may supplement this pathway. All membrane-localized enzymes are coloured dark green in the image. First, dihydroxyacetone phosphate (or glycerone phosphate) from glycolysis is used by the cytosolic enzyme glycerol-3-phosphate dehydrogenase [NAD(+)] to synthesize sn-glycerol 3-phosphate. Second, the mitochondrial outer membrane enzyme glycerol-3-phosphate acyltransferase esterifies an acyl-group to the sn-1 position of sn-glycerol 3-phosphate to form 1-acyl-sn-glycerol 3-phosphate (lysophosphatidic acid or LPA). Third, the enzyme 1-acyl-sn-glycerol-3-phosphate acyltransferase converts LPA into phosphatidic acid (PA or 1,2-diacyl-sn-glycerol 3-phosphate) by esterifying an acyl-group to the sn-2 position of the glycerol backbone. PA is then transferred to the inner mitochondrial membrane to continue cardiolipin synthesis. Fourth, magnesium-dependent phosphatidate cytidylyltransferase catalyzes the conversion of PA into CDP-diacylglycerol. Fifth, CDP-diacylglycerol--glycerol-3-phosphate 3-phosphatidyltransferase synthesizes phosphatidylglycerophosphate (PGP). Sixth, phosphatidylglycerophosphatase and protein-tyrosine phosphatase dephosphorylates PGP to form phosphatidylglycerol (PG). Last, cardiolipin synthase catalyzes the synthesis of cardiolipin by transferring a phosphatidyl group from a second CDP-diacylglycerol to PG. It requires a divalent metal cation cofactor. Newly synthesized cardiolipins undergo remodeling, a process carried out by the enzyme tafazzin. A mutated tafazzin gene disrupts this post-synthetic remodeling and causes Barth syndrome (BTHS), an X-linked human disease (PMID: 16973164). BTHS patients seem to lack acyl specificity and consequently, many potential cardiolipin species can exist (PMID: 16226238).

Reactions and transport
1. NADH + Dihydroxyacetone phosphate + Hydrogen Ion => NAD + Glycerol 3-phosphate; catalyst: Glycerol-3-phosphate dehydrogenase [NAD(+)], cytoplasmic (GPD1)
2. Anteisotridecanoyl-CoA + Glycerol 3-phosphate => Coenzyme A + LPA(a-13:0/0:0); catalyst: Glycerol-3-phosphate acyltransferase 1, mitochondrial (GPAM)
3. LPA(a-13:0/0:0) + Isotridecanoyl-CoA => Coenzyme A + PA(a-13:0/i-13:0); catalyst: 1-acyl-sn-glycerol-3-phosphate acyltransferase epsilon (AGPAT5)
4. Cytidine triphosphate + PA(a-13:0/i-13:0) => CDP-DG(a-13:0/i-13:0) + Pyrophosphate; catalyst: Phosphatidate cytidylyltransferase 2 (CDS2); EC 2.7.7.41
5. CDP-DG(a-13:0/i-13:0) + Glycerol 3-phosphate => Cytidine monophosphate + PGP(a-13:0/i-13:0); catalyst: CDP-diacylglycerol--glycerol-3-phosphate 3-phosphatidyltransferase, mitochondrial (PGS1); EC 2.7.8.5
6. PGP(a-13:0/i-13:0) + Water => PG(a-13:0/i-13:0) + Phosphate; catalyst: Phosphatidylglycerophosphatase and protein-tyrosine phosphatase 1 (PTPMT1)
7. CDP-DG(i-19:0/i-15:0) + PG(a-13:0/i-13:0) => Cytidine monophosphate + CL(a-13:0/i-13:0/i-19:0/i-15:0); catalyst: Cardiolipin synthase (CRLS1)

Linked pathways
Glycolysis via Dihydroxyacetone phosphate

Proteins
Phosphatidate cytidylyltransferase 2 (CDS2, O95674); Cardiolipin synthase (CRLS1, Q9UJA2); CDP-diacylglycerol--glycerol-3-phosphate 3-phosphatidyltransferase, mitochondrial (PGS1, Q32NB8); Glycerol-3-phosphate acyltransferase 1, mitochondrial (GPAM, Q9HCL2); Glycerol-3-phosphate dehydrogenase [NAD(+)], cytoplasmic (GPD1, P21695); Phosphatidylglycerophosphatase and protein-tyrosine phosphatase 1 (PTPMT1, Q8WUK0); 1-acyl-sn-glycerol-3-phosphate acyltransferase epsilon (AGPAT5, Q9NUQ2)

Metabolites
Anteisotridecanoyl-CoA; CDP-DG(a-13:0/i-13:0); CDP-DG(i-19:0/i-15:0); CL(a-13:0/i-13:0/i-19:0/i-15:0); Coenzyme A; Cytidine monophosphate; Cytidine triphosphate; Dihydroxyacetone phosphate; Glycerol 3-phosphate; Hydrogen Ion; Isotridecanoyl-CoA; LPA(a-13:0/0:0); NAD; NADH; PA(a-13:0/i-13:0); PG(a-13:0/i-13:0); PGP(a-13:0/i-13:0); Phosphate; Pyrophosphate; Water

References
PMID 16678169, PMID 21173190, PMID 22409430, PMID 18238778, PMID 16460752, PMID 24549054, PMID 7772607, PMID 14702039, PMID 17974005